Path2Models BMID000000141330: Galactose metabolism
Organism: Aromatoleum aromaticum (strain EbN1)
13 reactions and 9 genes.
The model assigns no subsystems; reactions are grouped by the KEGG pathway of their KEGG reaction, so a group may be only a fragment of its pathway. Arrows are two-way because the pipeline did not curate directions.

1. alpha-D-Glucose 1-phosphate 1,6-phosphomutase, EC 5.4.2.10, 5.4.2.2, 5.4.2.5, 5.4.2.6, 5.4.2.8
   alpha-D-glucose 6-phosphate(2-) <-> alpha-D-glucose 1-phosphate(2-)  (intracellular)
   Genes: ebA996 or MetaCyc_GJTA_541_MONOMER

2. UTP:alpha-D-glucose-1-phosphate uridylyltransferase, EC 2.7.7.9
   H(+) + diphosphate(3-) + UDP-D-glucose(2-) <-> H(+) + UTP (3-) + alpha-D-glucose 1-phosphate(2-)  (intracellular)
   Genes: ebA6378 or MetaCyc_GJTA_3697_MONOMER

3. UDP-glucose:alpha-D-galactose-1-phosphate uridylyltransferase, EC 2.7.7.12
   alpha-D-galactose 1-phosphate(2-) + UDP-D-glucose(2-) <-> alpha-D-glucose 1-phosphate(2-) + UDP-alpha-D-galactose  (intracellular)

4. UDP-glucose 4-epimerase, EC 5.1.3.2
   UDP-D-glucose(2-) <-> UDP-alpha-D-galactose  (intracellular)
   Genes: ebA3856 or MetaCyc_GJTA_2206_MONOMER

5. UTP:alpha-D-galactose-1-phosphate uridylyltransferase, EC 2.7.7.10
   H(+) + diphosphate(3-) + UDP-alpha-D-galactose <-> H(+) + UTP (3-) + alpha-D-galactose 1-phosphate(2-)  (intracellular)
   Genes: MetaCyc_GJTA_3697_MONOMER

6. UTP:D-Tagatose 6-phosphate 1-phosphotransferase, EC 2.7.1.11
   2 H(+) + D-tagatose 1,6-bisphosphate + UDP <-> UTP (3-) + D-tagatofuranose 6-phosphate(2-)  (intracellular)
   Genes: ebA5088

7. ATP:D-tagatose-6-phosphate 1-phosphotransferase, EC 2.7.1.11, 2.7.1.144, 2.7.1.145, 2.7.1.56
   H(+) + D-tagatose 1,6-bisphosphate + ADP <-> ATP + D-tagatofuranose 6-phosphate(2-)  (intracellular)
   Genes: ebA5088

8. CTP:D-Tagatose 6-phosphate 1-phosphotransferase, EC 2.7.1.11
   2 H(+) + D-tagatose 1,6-bisphosphate + CDP <-> CTP(3-) + D-tagatofuranose 6-phosphate(2-)  (intracellular)
   Genes: ebA5088

9. ITP:D-Tagatose 6-phosphate 1-phosphotransferase, EC 2.7.1.11
   2 H(+) + D-tagatose 1,6-bisphosphate + IDP <-> ITP(3-) + D-tagatofuranose 6-phosphate(2-)  (intracellular)
   Genes: ebA5088

10. UDP-D-galactopyranose furanomutase, EC 5.4.99.9
   UDP-alpha-D-galactose <-> UDP-alpha-D-galactofuranose  (intracellular)

11. ATP:alpha-D-glucose 6-phosphotransferase, EC 2.7.1.1, 2.7.1.2
   H(+) + alpha-D-glucose 6-phosphate(2-) + ADP <-> ATP + alpha-D-glucose  (intracellular)
   Genes: ebA584

12. alpha-D-Glucose 6-phosphate phosphohydrolase, EC 3.1.3.9
   H2O + alpha-D-glucose 6-phosphate(2-) <-> phosphate + alpha-D-glucose  (intracellular)
   Genes: ebA584

13. sucrose glucohydrolase, EC 3.2.1.10, 3.2.1.20, 3.2.1.26, 3.2.1.48
   sucrose + H2O <-> beta-D-fructofuranose + D-glucopyranose  (intracellular)
   Genes: ebA583

Genes: ebA996, MetaCyc_GJTA_541_MONOMER, ebA584, ebA6378, MetaCyc_GJTA_3697_MONOMER, ebA5088, ebA583, ebA3856, MetaCyc_GJTA_2206_MONOMER